One subsystem of Genome-scale model of Yarrowia lipolytica W29 (yhong075-sketch/iyali26_gem), a genome-scale metabolic model of Yarrowia lipolytica: 28 reactions.

1. ergosterol transport
   ergosterol [cytoplasm] <-> ergosterol [lipid particle]
   MetaNetX MNXR97950

2. H+ diffusion
   H+_p+1 [cytoplasm] <-> H+_p+1 [lipid particle]
   MetaNetX MNXR02

3. coenzyme A: cytoplasm to LP
   coenzyme A [cytoplasm] <-> coenzyme A [lipid particle]
   MetaNetX MNXR96815

4. hexadecanoate (n-C16:0) transport, cytoplasm-lipid particle
   palmitate [cytoplasm] <-> palmitate [lipid particle]

5. hexadecenoate (n-C16:1) transport, cytoplasm-lipid particle
   palmitoleate [cytoplasm] <-> palmitoleate [lipid particle]

6. octadecanoate (n-C18:0) transport, cytoplasm-lipid particle
   stearate [cytoplasm] <-> stearate [lipid particle]

7. octadecenoate (n-C18:1) transport, cytoplasm-lipid particle
   oleate [cytoplasm] <-> oleate [lipid particle]

8. lauroyl-CoA transport, cytoplasm-lipid particle
   lauroyl-CoA [cytoplasm] <-> lauroyl-CoA [lipid particle]

9. myristoyl-CoA transport, cytoplasm-lipid particle
   myristoyl-CoA [cytoplasm] <-> myristoyl-CoA [lipid particle]

10. palmitoyl-CoA transport, cytoplasm-lipid particle
   palmitoyl-CoA [cytoplasm] <-> palmitoyl-CoA [lipid particle]
   MetaNetX MNXR188676

11. palmitoleoyl-CoA transport, cytoplasm-lipid particle
   palmitoleoyl-CoA [cytoplasm] <-> palmitoleoyl-CoA [lipid particle]

12. stearoyl-CoA transport, cytoplasm-lipid particle, EC 3.6.3.47
   stearoyl-CoA [cytoplasm] <-> stearoyl-CoA [lipid particle]
   MetaNetX MNXR188872

13. oleoyl-CoA transport, cytoplasm-lipid particle
   oleoyl-CoA [cytoplasm] <-> oleoyl-CoA [lipid particle]

14. glycerol 3-phosphate transport, cytoplasm-lipid particle
   glycerol 3-phosphate [cytoplasm] <-> glycerol 3-phosphate [lipid particle]
   Rhea 34967, 34968; MetaNetX MNXR100308

15. dihydroxyacetone phosphate transport, cytoplasm-lipid particle
   dihydroxyacetone phosphate [cytoplasm] <-> dihydroxyacetone phosphate [lipid particle]
   MetaNetX MNXR97366

16. NADPH transport, cytoplasm-lipid particle
   NADPH [cytoplasm] <-> NADPH [lipid particle]
   MetaNetX MNXR101894

17. NADP(+) transport, cytoplasm-lipid particle
   NADP(+)_C21H28N7O17P3 [cytoplasm] <-> NADP(+)_C21H28N7O17P3 [lipid particle]
   MetaNetX MNXR101896

18. ATP transport, cytoplasm-lipid particle
   ATP [cytoplasm] <-> ATP [lipid particle]
   Rhea 75687, 75688; MetaNetX MNXR96140

19. AMP transport, cytoplasm-lipid particle
   AMP [cytoplasm] <-> AMP [lipid particle]
   MetaNetX MNXR95830

20. diphosphate transport, cytoplasm-lipid particle
   diphosphate [cytoplasm] <-> diphosphate [lipid particle]
   MetaNetX MNXR103112

21. H2O transport, cytoplasm-lipid particle
   H2O [cytoplasm] <-> H2O [lipid particle]
   Rhea 29667, 29668; MetaNetX MNXR98641

22. glycerol transport, lipid particle-cytoplasm
   glycerol [lipid particle] <-> glycerol [cytoplasm]
   Rhea 29675, 29676; MetaNetX MNXR100343

23. docosanoyl-CoA transport, lipid particle-cytoplasm
   docosanoyl-CoA [lipid particle] <-> docosanoyl-CoA [cytoplasm]

24. tetracosanoyl-CoA transport, lipid particle-cytoplasm
   tetracosanoyl-CoA [lipid particle] <-> tetracosanoyl-CoA [cytoplasm]
   MetaNetX MNXR188325

25. hexacosanoyl-CoA transport, lipid particle-cytoplasm
   hexacosanoyl-CoA [lipid particle] <-> hexacosanoyl-CoA [cytoplasm]

26. diglyceride transport, cytoplasm-lipid particle
   diglyceride [cytoplasm] <-> diglyceride [lipid particle]

27. linoleoyl-CoA transport, cytoplasm-lipid particle
   linoleoyl-CoA [cytoplasm] <-> linoleoyl-CoA [lipid particle]
   MetaNetX MNXR104598

28. octadecenoate (n-C18:1) transport
   linoleate [cytoplasm] <-> linoleate [lipid particle]

Subsystem: Transport, lipid particle